One subsystem of model (mjenior/Klebsiella_2021), a genome-scale metabolic model of Klebsiella pneumoniae subsp. pneumoniae MGH 78578: 8 reactions and 12 genes.
The model file names no subsystems; reactions are grouped by the subsystem or pathway that their identifiers have in BiGG, VMH, KEGG or MetaCyc, so a group may be only a fragment of its pathway.

reaction | equation | compartment | EC | gene rule | PMID
Fumarase | Fumarate + H2O => L-Malate | cytosol | 4.2.1.2 | fumA [KPN_01516] or fumC [KPN_01517] | -
Malate dehydrogenase | L-Malate + Nicotinamide adenine dinucleotide => H+ + Nicotinamide adenine dinucleotide - reduced + Oxaloacetate | cytosol | 1.1.1.37, 1.1.1.299 | mdh [KPN_03644] | -
Citrate synthase | Acetyl-CoA + H2O + Oxaloacetate => Citrate + Coenzyme A + H+ | cytosol | 2.3.3.16, 2.3.3.1, 2.3.3.3 | gltA [KPN_00727] | -
Aconitase (half-reaction A, Citrate hydro-lyase) | Citrate => Cis-Aconitate + H2O | cytosol | 4.2.1.3 | acnB [KPN_00124] or acnA [KPN_01272] | -
Aconitase (half-reaction B, Isocitrate hydro-lyase) | Cis-Aconitate + H2O => Isocitrate | cytosol | 4.2.1.3 | acnB [KPN_00124] or acnA [KPN_01272] | -
Isocitrate dehydrogenase (NADP) | Isocitrate + Nicotinamide adenine dinucleotide phosphate => 2-Oxoglutarate + CO2 + Nicotinamide adenine dinucleotide phosphate - reduced | cytosol | 1.1.1.42 | icdA [KPN_01144] | -
2-Oxogluterate dehydrogenase | 2-Oxoglutarate + Coenzyme A + Nicotinamide adenine dinucleotide => CO2 + Nicotinamide adenine dinucleotide - reduced + Succinyl-CoA | cytosol | 1.2.1.52, 2.3.1.61, 1.8.1.4, 1.2.4.2 | sucA [KPN_00732] and lpdA [KPN_00120] and sucB [KPN_00733] | -
Succinyl-CoA synthetase (ADP-forming) | ADP C10H12N5O10P2 + Phosphate + Succinyl-CoA => ATP C10H12N5O13P3 + Coenzyme A + Succinate | cytosol | 6.2.1.5 | sucC [KPN_00734] and sucD [KPN_00735] | -

Genes: acnB, acnA, sucA, lpdA, sucB, gltA, fumA, fumC, icdA, mdh, sucC, sucD

Subsystem: Citric Acid Cycle